Pathway: Exopolysaccharide biosynthesis - Microbulbifer sp. GL-2
KEGG pathway micz00543
Organism: Microbulbifer sp. GL-2 (Prokaryotes > Bacteria > other Gammaproteobacteria > Microbulbifer)
The steps and any description are KEGG's general ones. This genome's genes are matched to them by orthology.
Class: Metabolism > Glycan biosynthesis and metabolism

Genes
  cysE_1 (GL2_10250): serine O-acetyltransferase [K00640; EC 2.3.1.30]
  cysE_2 (GL2_21820): serine O-acetyltransferase [K00640; EC 2.3.1.30]
